One subsystem of KBase model GCF_000014745.1, a genome-scale metabolic model of Maricaulis maris MCS10: 9 reactions and 6 genes.
The model file names no subsystems; reactions are grouped by the subsystem or pathway that their identifiers have in BiGG, VMH, KEGG or MetaCyc, so a group may be only a fragment of its pathway.

1. D-ribulose 5-phosphate formate-lyase (L-3,4-dihydroxybutan-2-one 4-phosphate-forming), EC 4.1.99.12
   D-Ribulose5-phosphate → Formate + H+ + 3-4-dihydroxy-2-butanone4-phosphate  (cytosol)
   Genes: MMAR10_RS07960

2. 5-amino-6-(D-ribitylamino)uracil butanedionetransferase, EC 2.5.1.78
   4--1-D-Ribitylamino-5-aminouracil + 3-4-dihydroxy-2-butanone4-phosphate ⇌ 2 H2O + Phosphate + H+ + 6-7-Dimethyl-8--1-D-ribityllumazine  (cytosol)
   Genes: MMAR10_RS07955

3. 6,7-Dimethyl-8-(1-D-ribityl)lumazine:6,7-dimethyl-8-(1-D-ribityl)lumazine 2,3-butanediyltransferase, EC 2.5.1.9
   H+ + 2 6-7-Dimethyl-8--1-D-ribityllumazine → Riboflavin + 4--1-D-Ribitylamino-5-aminouracil  (cytosol)
   Genes: MMAR10_RS07965

4. ATP:riboflavin 5'-phosphotransferase, EC 2.7.1.26
   ATP + Riboflavin ⇌ ADP + FMN + H+  (cytosol)
   Genes: MMAR10_RS03180

5. ATP:FMN adenylyltransferase, EC 2.7.7.2
   ATP + FMN → PPi + FAD  (cytosol)
   Genes: MMAR10_RS03180

6. GTP 7,8-8,9-dihydrolase (diphosphate-forming), EC 3.5.4.25
   3 H2O + GTP → PPi + Formate + 3 H+ + 2,5-Diamino-6-(5'-phosphoribosylamino)-4-pyrimidineone  (cytosol)
   Genes: MMAR10_RS07960

7. 2,5-Diamino-6-hydroxy-4-(5-phosphoribosylamino)-pyrimidine 2-aminohydrolase, EC 3.5.4.26
   H2O + H+ + 2,5-Diamino-6-(5'-phosphoribosylamino)-4-pyrimidineone → NH3 + 5-Amino-6--5-phosphoribosylaminouracil  (cytosol)
   Genes: MMAR10_RS07970 and MMAR10_RS12910

8. 5-amino-6-(5-phosphoribitylamino)uracil:NADP+ 1'-oxidoreductase, EC 1.1.1.193
   NADP + 5-Amino-6--5-phosphoribitylaminouracil ⇌ NADPH + H+ + 5-Amino-6--5-phosphoribosylaminouracil  (cytosol)
   Genes: MMAR10_RS07970 and MMAR10_RS12910

9. pyrimidine phosphatase, EC 3.1.3.-, 3.1.3.104
   H2O + 5-Amino-6--5-phosphoribitylaminouracil → Phosphate + 4--1-D-Ribitylamino-5-aminouracil  (cytosol)

Genes: MMAR10_RS07960, MMAR10_RS03180, MMAR10_RS07955, MMAR10_RS07965, MMAR10_RS07970, MMAR10_RS12910

Subsystem: Riboflavin metabolism